AGORA2 Porphyromonas uenonis 60 3: Glycolysis/gluconeogenesis
Organism: Porphyromonas uenonis 60 3
20 reactions and 19 genes.
Reactions are grouped by the subsystem they have in other AGORA2 strains.

1. Acetyl Coenzyme A Synthetase, EC 6.2.1.1
   Acetate + ATP + Coenzyme A -> Acetyl-CoA + AMP + Diphosphate  (cytoplasm)
   Genes: 596327.3.peg.817

2. alcohol dehydrogenase (ethanol), EC 1.1.1.1, 1.1.1.71
   Ethanol + Nicotinamide adenine dinucleotide <-> Acetaldehyde + proton + Nicotinamide adenine dinucleotide - reduced  (cytoplasm)
   Genes: g.2611.peg.671 or g.2611.peg.671

3. Enolase, EC 4.2.1.11
   D-Glycerate 2-phosphate <-> Water + Phosphoenolpyruvate  (cytoplasm)
   Genes: 596327.3.1176_3.peg

4. Hexokinase (D-Glucose:ATP), EC 2.7.1.1, 2.7.1.2
   ATP + D-glucose -> ADP + D-Glucose 6-phosphate + proton  (cytoplasm)
   Genes: 596327.3.peg.1132

5. alpha-D-Glucose 6-phosphate ketol-isomerase, EC 5.3.1.9
   D-Glucose 6-phosphate <-> beta-D-glucose 6-phosphate  (cytoplasm)
   Genes: g.2611.peg.239

6. beta-D-Glucose 6-phosphate ketol-isomerase, EC 5.3.1.9
   beta-D-glucose 6-phosphate <-> D-Fructose 6-phosphate  (cytoplasm)
   Genes: g.2611.peg.239

7. Phosphofructokinase, EC 2.7.1.11
   ATP + D-Fructose 6-phosphate -> ADP + D-Fructose 1,6-bisphosphate + proton  (cytoplasm)
   Genes: 596327.3.610_22.peg

8. Fructose-Bisphosphate Aldolase, EC 4.1.2.13
   D-Fructose 1,6-bisphosphate <-> Dihydroxyacetone phosphate + Glyceraldehyde 3-phosphate  (cytoplasm)
   Genes: 596327.3.1713_4.peg

9. Triose-Phosphate Isomerase, EC 5.3.1.1
   Dihydroxyacetone phosphate <-> Glyceraldehyde 3-phosphate  (cytoplasm)
   Genes: 596327.3.616_45.peg

10. Glyceraldehyde-3-Phosphate Dehydrogenase, EC 1.2.1.12, 1.2.1.59
   Glyceraldehyde 3-phosphate + Nicotinamide adenine dinucleotide + hydrogenphosphate <-> 3-Phospho-D-glyceroyl phosphate + proton + Nicotinamide adenine dinucleotide - reduced  (cytoplasm)
   Genes: 596327.3.209_11.peg

11. Diphosphoglyceromutase, EC 5.4.2.4
   3-Phospho-D-glyceroyl phosphate <-> 2,3-bisphosphonato-D-glycerate(5-) + proton  (cytoplasm)
   Genes: g.2611.peg.360

12. Phosphoglycerate Kinase, EC 2.7.2.3
   3-Phospho-D-glycerate + ATP <-> 3-Phospho-D-glyceroyl phosphate + ADP  (cytoplasm)
   Genes: 596327.3.1399_30.peg

13. Fructose-Bisphosphatase, EC 3.1.3.11
   D-Fructose 1,6-bisphosphate + Water -> D-Fructose 6-phosphate + hydrogenphosphate  (cytoplasm)
   Genes: 596327.3.1476_9.peg

14. Glucose-6-Phosphate Isomerase, EC 5.3.1.9
   D-Glucose 6-phosphate <-> D-Fructose 6-phosphate  (cytoplasm)
   Genes: 596327.3.1665_27.peg

15. Phosphoglucomutase, EC 5.4.2.2, 5.4.2.5, 5.4.2.8
   D-Glucose 1-phosphate <-> D-Glucose 6-phosphate  (cytoplasm)
   Genes: g.2611.peg.595

16. ATPD-glucose 6-phosphotransferase, EC 2.7.1.1
   ATP + beta D-glucose -> ADP + beta-D-glucose 6-phosphate + proton  (cytoplasm)
   Genes: g.2611.peg.452

17. pyruvate dehydrogenase (dihydrolipoamide dehydrogenase), EC 1.8.1.4
   dihydrolipoamide + Nicotinamide adenine dinucleotide -> proton + lipoamide + Nicotinamide adenine dinucleotide - reduced  (cytoplasm)
   Genes: g.2611.peg.1451

18. Phosphofructokinase, EC 2.7.1.11
   ATP + D-Tagatose 6-phosphate -> ADP + proton + D-Tagatose 1,6-biphosphate  (cytoplasm)
   Genes: g.2611.peg.1647

19. Phosphoglycerate Mutase, EC 5.4.2.1, 5.4.2.11, 5.4.2.12
   D-Glycerate 2-phosphate <-> 3-Phospho-D-glycerate  (cytoplasm)
   Genes: 596327.3.852_33.peg

20. Pyruvate,phosphate dikinase., EC 2.7.9.1
   ATP + hydrogenphosphate + Pyruvate -> AMP + proton + Phosphoenolpyruvate + Diphosphate  (cytoplasm)
   Genes: g.2611.peg.1484